Pathway: Lysine biosynthesis - Acinetobacter baumannii BJAB0715
KEGG pathway abab00300
Organism: Acinetobacter baumannii BJAB0715 (Prokaryotes > Bacteria > other Gammaproteobacteria > Acinetobacter)
Derived from the reference map by orthology, which does not show that the pathway is active here.
Class: Metabolism > Amino acid metabolism

Lysine biosynthesis, succinyl-DAP pathway, aspartate => lysine (module M00016, complete in this genome)
1) L-Aspartate => 4-Phospho-L-aspartate. ATP + L-Aspartate <=> ADP + 4-Phospho-L-aspartate (R00480, EC 2.7.2.4). Catalysed by aspartate kinase: BJAB0715_01334.
2) 4-Phospho-L-aspartate => L-Aspartate 4-semialdehyde. L-Aspartate 4-semialdehyde + Orthophosphate + NADP+ <=> 4-Phospho-L-aspartate + NADPH + H+ (R02291, EC 1.2.1.11). Catalysed by aspartate-semialdehyde dehydrogenase: BJAB0715_00466.
3) L-Aspartate 4-semialdehyde => (2S,4S)-4-Hydroxy-2,3,4,5-tetrahydrodipicolinate. L-Aspartate 4-semialdehyde + Pyruvate <=> (2S,4S)-4-Hydroxy-2,3,4,5-tetrahydrodipicolinate + H2O (R10147, EC 4.3.3.7). Catalysed by 4-hydroxy-tetrahydrodipicolinate synthase: BJAB0715_00250, BJAB0715_01023, BJAB0715_03807.
4) (2S,4S)-4-Hydroxy-2,3,4,5-tetrahydrodipicolinate => 2,3,4,5-Tetrahydrodipicolinate. 2,3,4,5-Tetrahydrodipicolinate + NAD+ + H2O <=> (2S,4S)-4-Hydroxy-2,3,4,5-tetrahydrodipicolinate + NADH + H+ (R04198, EC 1.17.1.8). Catalysed by 4-hydroxy-tetrahydrodipicolinate reductase: BJAB0715_03829. Alternatively: 2,3,4,5-Tetrahydrodipicolinate + NADP+ + H2O <=> (2S,4S)-4-Hydroxy-2,3,4,5-tetrahydrodipicolinate + NADPH + H+ (R04199, EC 1.17.1.8). Catalysed by 4-hydroxy-tetrahydrodipicolinate reductase: BJAB0715_03829.
5) 2,3,4,5-Tetrahydrodipicolinate => N-Succinyl-2-L-amino-6-oxoheptanedioate. Succinyl-CoA + 2,3,4,5-Tetrahydrodipicolinate + H2O <=> CoA + N-Succinyl-2-L-amino-6-oxoheptanedioate (R04365, EC 2.3.1.117). Catalysed by 2,3,4,5-tetrahydropyridine-2,6-dicarboxylate N-succinyltransferase: BJAB0715_02944.
6) N-Succinyl-2-L-amino-6-oxoheptanedioate <=> N-Succinyl-LL-2,6-diaminoheptanedioate. N-Succinyl-LL-2,6-diaminoheptanedioate + 2-Oxoglutarate <=> N-Succinyl-2-L-amino-6-oxoheptanedioate + L-Glutamate (R04475, EC 2.6.1.17). Catalysed by acetylornithine/N-succinyldiaminopimelate aminotransferase: BJAB0715_02200; N-succinyldiaminopimelate aminotransferase: BJAB0715_01693.
7) N-Succinyl-LL-2,6-diaminoheptanedioate => LL-2,6-Diaminoheptanedioate. N-Succinyl-LL-2,6-diaminoheptanedioate + H2O <=> Succinate + LL-2,6-Diaminoheptanedioate (R02734, EC 3.5.1.18). Catalysed by succinyl-diaminopimelate desuccinylase: BJAB0715_03208.
8) LL-2,6-Diaminoheptanedioate <=> meso-2,6-Diaminoheptanedioate (R02735, EC 5.1.1.7). Catalysed by diaminopimelate epimerase: BJAB0715_03005.
9) meso-2,6-Diaminoheptanedioate => L-Lysine. meso-2,6-Diaminoheptanedioate <=> L-Lysine + CO2 (R00451, EC 4.1.1.20). Catalysed by diaminopimelate decarboxylase: BJAB0715_03006.

Further reactions
  meso-2,6-Diaminoheptanedioate => UDP-N-acetylmuramoyl-L-alanyl-gamma-D-glutamyl-meso-2,6-diaminopimelate. ATP + UDP-N-acetylmuramoyl-L-alanyl-D-glutamate + meso-2,6-Diaminoheptanedioate <=> ADP + Orthophosphate + UDP-N-acetylmuramoyl-L-alanyl-gamma-D-glutamyl-meso-2,6-diaminopimelate (R02788, EC 6.3.2.13). Catalysed by UDP-N-acetylmuramoyl-L-alanyl-D-glutamate--2,6-diaminopimelate ligase: BJAB0715_03557.
  UDP-N-acetylmuramoyl-L-alanyl-gamma-D-glutamyl-meso-2,6-diaminopimelate => UDP-N-acetylmuramoyl-L-alanyl-D-glutamyl-6-carboxy-L-lysyl-D-alanyl-D-alanine. ATP + UDP-N-acetylmuramoyl-L-alanyl-gamma-D-glutamyl-meso-2,6-diaminopimelate + D-Alanyl-D-alanine <=> ADP + Orthophosphate + UDP-N-acetylmuramoyl-L-alanyl-D-glutamyl-6-carboxy-L-lysyl-D-alanyl-D-alanine (R04617, EC 6.3.2.10). Catalysed by UDP-N-acetylmuramoyl-tripeptide--D-alanyl-D-alanine ligase: BJAB0715_03556.
  L-Homoserine <=> L-Aspartate 4-semialdehyde. L-Homoserine + NAD+ <=> L-Aspartate 4-semialdehyde + NADH + H+ (R01773, EC 1.1.1.3). Catalysed by homoserine dehydrogenase: BJAB0715_00287, BJAB0715_01930.
  L-Homoserine <=> L-Aspartate 4-semialdehyde. L-Homoserine + NADP+ <=> L-Aspartate 4-semialdehyde + NADPH + H+ (R01775, EC 1.1.1.3). Catalysed by homoserine dehydrogenase: BJAB0715_00287, BJAB0715_01930.

Modules complete in this genome
  Lysine biosynthesis, succinyl-DAP pathway, aspartate => lysine (M00016)
